Phenylalanine metabolism in an organism or community that the file does not name
Subsystem of Escherichia_27 (cgj-tang/MAMBO_MCMC_run), a genome-scale metabolic model of an organism or community that the file does not name. It holds 17 reactions and 16 genes.
The model file names no subsystems; reactions are grouped by the subsystem or pathway that their identifiers have in BiGG, VMH, KEGG or MetaCyc, so a group may be only a fragment of its pathway.

reaction | equation | compartment | EC | gene rule | PMID
rxn04602_c0: 3-hydroxycinnamate hydroxylase | NADH + O2 + H+ + 3-Coumaric acid => H2O + NAD + 2,3-dihydroxicinnamic acid | cytosol_0 | 1.14.13.127 | kb|g.3210.peg.3234 | -
rxn04600_c0: 2,3-dihydroxycinnamate dehydrogenase | NAD + cis-3-(3-Carboxyethenyl)-3,5-cyclohexadiene-1,2-diol <=> NADH + H+ + 2,3-dihydroxicinnamic acid | cytosol_0 | 1.3.1.87 | kb|g.3210.peg.1516 | -
rxn04603_c0: 2,3-dihydroxycinnamate 1,2-dioxygenase | O2 + 2,3-dihydroxicinnamic acid => H+ + 2-Hydroxy-6-ketononatrienedioate | cytosol_0 | 1.13.11.16 | kb|g.3210.peg.3316 | -
rxn04604_c0: 2-hydroxy-6-ketononotrienedioate hydrolase | H2O + 2-Hydroxy-6-ketononatrienedioate => H+ + Fumarate + Oxopent-4-enoate | cytosol_0 | 3.7.1.-, 3.7.1.14 | kb|g.3210.peg.3480 | -
rxn01893_c0: 2-oxopent-4-enoate hydratase | H2O + Oxopent-4-enoate => 4-Hydroxy-2-oxovalerate | cytosol_0 | 4.2.1.80 | kb|g.3210.peg.3156 | -
rxn00540_c0: 4-hydroxy-2-oxopentanoate pyruvate-lyase | Pyruvate + Acetaldehyde <=> 4-Hydroxy-2-oxovalerate | cytosol_0 | 4.1.3.39 | kb|g.3210.peg.3933 | -
rxn04750_c0: (S)-3-hydroxyacyl-CoA:NAD+ oxidoreductase | NAD + (3S)-3-Hydroxyadipyl-CoA <=> NADH + H+ + 3-Oxoadipyl-CoA | cytosol_0 | 1.1.1.157, 1.1.1.35 | unknown gene and ((kb|g.3210.peg.4298) or (kb|g.3210.peg.1854)) | -
rxn02416_c0: 3-(2-hydroxyphenyl)propanoate,NADH2:oxygen | NADH + O2 + H+ + Melilotate => H2O + NAD + 2,3-Dihydroxyphenylpropanoate | cytosol_0 | 1.14.13.4 | kb|g.3210.peg.3234 | -
rxn04599_c0: 2,3-dihydroxyphenylpropionate dehydrogenase | NAD + cis-3-(3-carboxyethyl)-3,5-cyclohexadiene-1,2-diol <=> NADH + H+ + 2,3-Dihydroxyphenylpropanoate | cytosol_0 | 1.3.1.87 | kb|g.3210.peg.1516 | -
rxn03038_c0: 2,3-dihydroxypheylpropionate 1,2-dioxygenase | O2 + 2,3-Dihydroxyphenylpropanoate => H+ + 2-Hydroxy-6-oxonona-2,4-diene-1,9-dioate | cytosol_0 | 1.13.11.16 | kb|g.3210.peg.3316 | -
rxn01895_c0: 2-hydroxy-6-ketonona-2,4-dienedioic acid hydrolase | H2O + 2-Hydroxy-6-oxonona-2,4-diene-1,9-dioate => Succinate + H+ + Oxopent-4-enoate | cytosol_0 | 3.7.1.-, 3.7.1.14 | kb|g.3210.peg.3480 | -
rxn00171_c0: acetaldehyde:NAD+ oxidoreductase (CoA-acetylating) | NAD + CoA + Acetaldehyde <=> NADH + Acetyl-CoA + H+ | cytosol_0 | 1.2.1.10 | kb|g.3210.peg.731 | -
rxn04601_c0: 3-(3-hydroxy-phenyl)propionate hydroxylase | NADH + O2 + H+ + Dihydro-3-coumaric acid => H2O + NAD + 2,3-Dihydroxyphenylpropanoate | cytosol_0 | 1.14.13.127 | kb|g.3210.peg.3234 | -
rxn04598_c0: trans-Cinnamate,NADH:oxygen oxidoreductase (2,3-hydroxylating) | NADH + O2 + H+ + (E)-Cinnamate => NAD + cis-3-(3-Carboxyethenyl)-3,5-cyclohexadiene-1,2-diol | cytosol_0 | 1.14.12.19 | (kb|g.3210.peg.1731) or (kb|g.3210.peg.1287) | -
rxn04597_c0: 3-phenylpropanoate,NADH:oxygen oxidoreductase (2,3-hydroxylating) | NADH + O2 + H+ + Phenylpropanoate => NAD + cis-3-(3-carboxyethyl)-3,5-cyclohexadiene-1,2-diol | cytosol_0 | 1.14.12.19 | ((kb|g.3210.peg.1684) and (kb|g.3210.peg.1947)) or (kb|g.3210.peg.1731) or (kb|g.3210.peg.1287) | -
rxn01840_c0: Phenylacetaldehyde:NAD+ oxidoreductase | H2O + NAD + alpha-Tolualdehyde <=> NADH + H+ + PACT | cytosol_0 | 1.2.1.39, 1.2.1.5 | kb|g.3210.peg.1233 | -
rxn00493_c0: L-Phenylalanine:2-oxoglutarate aminotransferase | 2-Oxoglutarate + L-Phenylalanine <=> L-Glutamate + Phenylpyruvate | cytosol_0 | 2.6.1.1, 2.6.1.5, 2.6.1.57 | (kb|g.3210.peg.1796) or ((kb|g.3210.peg.799) and unknown gene) | -

Genes: kb|g.3210.peg.3156, kb|g.3210.peg.3234, kb|g.3210.peg.4298, kb|g.3210.peg.1854, kb|g.3210.peg.3933, kb|g.3210.peg.1516, kb|g.3210.peg.731, kb|g.3210.peg.1731, kb|g.3210.peg.1287, kb|g.3210.peg.3480, kb|g.3210.peg.1684, kb|g.3210.peg.1947, kb|g.3210.peg.1233, kb|g.3210.peg.1796, kb|g.3210.peg.799, kb|g.3210.peg.3316